A KEGG organism pathway
Organism: Fretibacter rubidus (Prokaryotes > Bacteria > Alphaproteobacteria > Fretibacter)
Genes are placed on KEGG's reference pathway by orthology. The organism may not use every step.
Only part of this genome's gene assignments is listed here. (part 1 of 2)

[Reaction sequence 1 (genes listed for only part of it)]
1) Pyruvate <=> (S)-2-Acetolactate. (S)-2-Acetolactate + CO2 <=> 2 Pyruvate (R00226, EC 2.2.1.6). Catalysed by acetolactate synthase I/II/III large subunit: ilvG (AB6B37_09790).
2) (S)-2-Acetolactate <=> 3-Hydroxy-3-methyl-2-oxobutanoic acid (R05071, EC 1.1.1.86). Catalysed by ketol-acid reductoisomerase: ilvC (AB6B37_09795).
3) 3-Hydroxy-3-methyl-2-oxobutanoic acid <=> (R)-2,3-Dihydroxy-3-methylbutanoate. (R)-2,3-Dihydroxy-3-methylbutanoate + NADP+ <=> 3-Hydroxy-3-methyl-2-oxobutanoic acid + NADPH + H+ (R04440, EC 1.1.1.86). Catalysed by ketol-acid reductoisomerase: ilvC.
- Alternative to steps 2-3: (S)-2-Acetolactate => (R)-2,3-Dihydroxy-3-methylbutanoate. (R)-2,3-Dihydroxy-3-methylbutanoate + NADP+ <=> (S)-2-Acetolactate + NADPH + H+ (R04439, EC 1.1.1.86). Catalysed by ketol-acid reductoisomerase: ilvC.
4) (R)-2,3-Dihydroxy-3-methylbutanoate <=> 3-Methyl-2-oxobutanoic acid. Reaction R04441.
5) 3-Methyl-2-oxobutanoic acid <=> L-Valine. Reaction R01214.
6) New starting compound: 2-Oxobutanoate <=> (S)-2-Aceto-2-hydroxybutanoate. Pyruvate + 2-Oxobutanoate <=> (S)-2-Aceto-2-hydroxybutanoate + CO2 (R08648, EC 2.2.1.6). Catalysed by acetolactate synthase I/II/III large subunit: ilvG.
7) (S)-2-Aceto-2-hydroxybutanoate <=> (R)-3-Hydroxy-3-methyl-2-oxopentanoate (R05069, EC 1.1.1.86). Catalysed by ketol-acid reductoisomerase: ilvC.
8) (R)-3-Hydroxy-3-methyl-2-oxopentanoate <=> (R)-2,3-Dihydroxy-3-methylpentanoate. (R)-2,3-Dihydroxy-3-methylpentanoate + NADP+ <=> (R)-3-Hydroxy-3-methyl-2-oxopentanoate + NADPH + H+ (R05068, EC 1.1.1.86). Catalysed by ketol-acid reductoisomerase: ilvC.
9) (R)-2,3-Dihydroxy-3-methylpentanoate <=> (S)-3-Methyl-2-oxopentanoic acid. Reaction R05070.
10) (S)-3-Methyl-2-oxopentanoic acid <=> L-Isoleucine. Reaction R02199.

[Reaction sequence 2 (genes listed for only part of it)]
1) Phosphoenolpyruvate + D-Erythrose 4-phosphate <=> 2-Dehydro-3-deoxy-D-arabino-heptonate 7-phosphate. Reaction R01826.
2) 2-Dehydro-3-deoxy-D-arabino-heptonate 7-phosphate <=> 3-Dehydroquinate. 2-Dehydro-3-deoxy-D-arabino-heptonate 7-phosphate <=> 3-Dehydroquinate + Orthophosphate (R03083, EC 4.2.3.4). Catalysed by 3-dehydroquinate synthase: aroB (AB6B37_13880).
3) 3-Dehydroquinate <=> 3-Dehydroshikimate. 3-Dehydroquinate <=> 3-Dehydroshikimate + H2O (R03084, EC 4.2.1.10). Catalysed by 3-dehydroquinate dehydratase II: aroQ (AB6B37_07695).
4) 3-Dehydroshikimate <=> Shikimate. Reaction R02413.
5) Shikimate <=> Shikimate 3-phosphate. Reaction R02412.
6) Shikimate 3-phosphate <=> 5-O-(1-Carboxyvinyl)-3-phosphoshikimate. Phosphoenolpyruvate + Shikimate 3-phosphate <=> Orthophosphate + 5-O-(1-Carboxyvinyl)-3-phosphoshikimate (R03460, EC 2.5.1.19). Catalysed by 3-phosphoshikimate 1-carboxyvinyltransferase: aroA (AB6B37_15505).
7) 5-O-(1-Carboxyvinyl)-3-phosphoshikimate <=> Chorismate. 5-O-(1-Carboxyvinyl)-3-phosphoshikimate <=> Chorismate + Orthophosphate (R01714, EC 4.2.3.5). Catalysed by chorismate synthase: aroC (AB6B37_03420).

[Reaction sequence 3 (genes listed for only part of it)]
1) Chorismate <=> Anthranilate. Chorismate + Ammonia <=> Anthranilate + Pyruvate + H2O (R00985, EC 4.1.3.27). Catalysed by anthranilate synthase component I: trpE (AB6B37_06095); anthranilate synthase component II: AB6B37_06090. Alternatively: Chorismate + L-Glutamine <=> Anthranilate + Pyruvate + L-Glutamate (R00986, EC 4.1.3.27). Catalysed by anthranilate synthase component I: trpE; anthranilate synthase component II: AB6B37_06090.
2) Anthranilate <=> N-(5-Phospho-D-ribosyl)anthranilate. Reaction R01073.
3) N-(5-Phospho-D-ribosyl)anthranilate <=> 1-(2-Carboxyphenylamino)-1-deoxy-D-ribulose 5-phosphate. Reaction R03509.
4) 1-(2-Carboxyphenylamino)-1-deoxy-D-ribulose 5-phosphate <=> Indoleglycerol phosphate. 1-(2-Carboxyphenylamino)-1-deoxy-D-ribulose 5-phosphate <=> Indoleglycerol phosphate + CO2 + H2O (R03508, EC 4.1.1.48). Catalysed by indole-3-glycerol phosphate synthase: trpC (AB6B37_06080).
5) Indoleglycerol phosphate <=> L-Tryptophan. L-Serine + Indoleglycerol phosphate <=> L-Tryptophan + D-Glyceraldehyde 3-phosphate + H2O (R02722, EC 4.2.1.20). Catalysed by tryptophan synthase alpha chain: trpA (AB6B37_13005).

[Reaction sequence 4 (genes listed for only part of it)]
1) Acetyl-CoA + Oxaloacetate <=> Citrate. Reaction R00351.
2) Citrate <=> cis-Aconitate. Citrate <=> cis-Aconitate + H2O (R01325, EC 4.2.1.3). Catalysed by aconitate hydratase A / 2-methylisocitrate dehydratase: acnA (AB6B37_15445).
3) cis-Aconitate <=> Isocitrate. Isocitrate <=> cis-Aconitate + H2O (R01900, EC 4.2.1.3). Catalysed by aconitate hydratase A / 2-methylisocitrate dehydratase: acnA.
4) Isocitrate <=> Glyoxylate. Reaction R00479.
5) Acetyl-CoA + Glyoxylate <=> (S)-Malate. (S)-Malate + CoA <=> Acetyl-CoA + H2O + Glyoxylate (R00472, EC 2.3.3.9). Catalysed by malate synthase: aceB (AB6B37_06590).
6) (S)-Malate <=> Oxaloacetate. (S)-Malate + NAD+ <=> Oxaloacetate + NADH + H+ (R00342, EC 1.1.1.37). Catalysed by malate dehydrogenase: mdh (AB6B37_00130).

[Reaction sequence 5]
1) D-Glucose 1-phosphate <=> dTDP-glucose. dTTP + D-Glucose 1-phosphate <=> Diphosphate + dTDP-glucose (R02328, EC 2.7.7.24). Catalysed by glucose-1-phosphate thymidylyltransferase: rfbA (AB6B37_14720).
2) dTDP-glucose <=> dTDP-4-oxo-6-deoxy-D-glucose. dTDP-glucose <=> dTDP-4-oxo-6-deoxy-D-glucose + H2O (R06513, EC 4.2.1.46). Catalysed by dTDP-glucose 4,6-dehydratase: rfbB (AB6B37_14710).
3) dTDP-4-oxo-6-deoxy-D-glucose <=> dTDP-4-dehydro-beta-L-rhamnose (R06514, EC 5.1.3.13). Catalysed by dTDP-4-dehydrorhamnose 3,5-epimerase: rfbC (AB6B37_14705).
4) dTDP-4-dehydro-beta-L-rhamnose <=> dTDP-L-rhamnose. dTDP-L-rhamnose + NADP+ <=> dTDP-4-dehydro-beta-L-rhamnose + NADPH + H+ (R02777, EC 1.1.1.133). Catalysed by dTDP-4-dehydrorhamnose reductase: rfbD (AB6B37_14715).

[Reaction sequence 6 (genes listed for only part of it)]
1) L-Valine <=> 3-Methyl-2-oxobutanoic acid. Reaction R01214.
2) 3-Methyl-2-oxobutanoic acid <=> 2-Dehydropantoate. 5,10-Methylenetetrahydrofolate + 3-Methyl-2-oxobutanoic acid + H2O <=> Tetrahydrofolate + 2-Dehydropantoate (R01226, EC 2.1.2.11). Catalysed by 3-methyl-2-oxobutanoate hydroxymethyltransferase: panB (AB6B37_01275).
3) 2-Dehydropantoate <=> (R)-Pantoate. Reaction R02472.
4) New starting compound: L-Aspartate <=> beta-Alanine. L-Aspartate <=> beta-Alanine + CO2 (R00489, EC 4.1.1.11). Catalysed by aspartate 1-decarboxylase: panD (AB6B37_06260).
5) (R)-Pantoate + beta-Alanine <=> Pantothenate. ATP + (R)-Pantoate + beta-Alanine <=> AMP + Diphosphate + Pantothenate (R02473, EC 6.3.2.1). Catalysed by pantoate--beta-alanine ligase: panC (AB6B37_11930).

[Reaction sequence 7 (genes listed for only part of it)]
1) 3-Methyl-2-oxobutanoic acid + Acetyl-CoA <=> alpha-Isopropylmalate. Reaction R01213.
2) alpha-Isopropylmalate <=> (2R,3S)-3-Isopropylmalate. alpha-Isopropylmalate <=> 2-Isopropylmaleate + H2O (R03968, EC 4.2.1.33). Catalysed by 3-isopropylmalate/(R)-2-methylmalate dehydratase small subunit: leuD (AB6B37_06785), leuD (AB6B37_09765). Then: (2R,3S)-3-Isopropylmalate <=> 2-Isopropylmaleate + H2O (R04001, EC 4.2.1.33). Catalysed by 3-isopropylmalate/(R)-2-methylmalate dehydratase small subunit: leuD.
3) (2R,3S)-3-Isopropylmalate => 4-Methyl-2-oxopentanoate. (2R,3S)-3-Isopropylmalate + NAD+ <=> (2S)-2-Isopropyl-3-oxosuccinate + NADH + H+ (R04426, EC 1.1.1.85). Catalysed by 3-isopropylmalate dehydrogenase: leuB (AB6B37_09760). Then: 4-Methyl-2-oxopentanoate + CO2 <=> (2S)-2-Isopropyl-3-oxosuccinate (R01652). Non-enzymatic.

[Reaction sequence 8 (genes listed for only part of it)]
1) Lycopene <=> gamma-Carotene (R05341, EC 5.5.1.19). Catalysed by lycopene beta-cyclase: crtY (AB6B37_04930).
2) gamma-Carotene <=> beta-Carotene (R03824, EC 5.5.1.19). Catalysed by lycopene beta-cyclase: crtY.
3) beta-Carotene <=> beta-Cryptoxanthin. Reaction R07558.
4) beta-Cryptoxanthin <=> Zeaxanthin. Reaction R07559.

[Reaction sequence 9 (genes listed for only part of it)]
1) 5-Phospho-alpha-D-ribose 1-diphosphate <=> 1-(5-Phospho-D-ribosyl)-ATP. 1-(5-Phospho-D-ribosyl)-ATP + Diphosphate <=> ATP + 5-Phospho-alpha-D-ribose 1-diphosphate (R01071, EC 2.4.2.17). Catalysed by ATP phosphoribosyltransferase: hisG (AB6B37_06540).
2) 1-(5-Phospho-D-ribosyl)-ATP <=> Phosphoribosyl-AMP. 1-(5-Phospho-D-ribosyl)-ATP + H2O <=> Phosphoribosyl-AMP + Diphosphate (R04035, EC 3.6.1.31). Catalysed by phosphoribosyl-AMP cyclohydrolase / phosphoribosyl-ATP pyrophosphohydrolase: hisIE (AB6B37_06510).
3) Phosphoribosyl-AMP <=> 5-(5-Phospho-D-ribosylaminoformimino)-1-(5-phosphoribosyl)-imidazole-4-carboxamide. Phosphoribosyl-AMP + H2O <=> 5-(5-Phospho-D-ribosylaminoformimino)-1-(5-phosphoribosyl)-imidazole-4-carboxamide (R04037, EC 3.5.4.19). Catalysed by phosphoribosyl-AMP cyclohydrolase / phosphoribosyl-ATP pyrophosphohydrolase: hisIE.
4) 5-(5-Phospho-D-ribosylaminoformimino)-1-(5-phosphoribosyl)-imidazole-4-carboxamide <=> N-(5'-Phospho-D-1'-ribulosylformimino)-5-amino-1-(5''-phospho-D-ribosyl)-4-imidazolecarboxamide (R04640, EC 5.3.1.16). Catalysed by phosphoribosylformimino-5-aminoimidazole carboxamide ribotide isomerase: hisA (AB6B37_06520).
5) N-(5'-Phospho-D-1'-ribulosylformimino)-5-amino-1-(5''-phospho-D-ribosyl)-4-imidazolecarboxamide <=> D-erythro-1-(Imidazol-4-yl)glycerol 3-phosphate. N-(5'-Phospho-D-1'-ribulosylformimino)-5-amino-1-(5''-phospho-D-ribosyl)-4-imidazolecarboxamide + L-Glutamine <=> D-erythro-1-(Imidazol-4-yl)glycerol 3-phosphate + 1-(5'-Phosphoribosyl)-5-amino-4-imidazolecarboxamide + L-Glutamate (R04558, EC 4.3.2.10). Catalysed by imidazole glycerol-phosphate synthase subunit HisF: hisF (AB6B37_06515); imidazole glycerol-phosphate synthase subunit HisH: hisH (AB6B37_06525).
6) D-erythro-1-(Imidazol-4-yl)glycerol 3-phosphate <=> 3-(Imidazol-4-yl)-2-oxopropyl phosphate. Reaction R03457.
7) 3-(Imidazol-4-yl)-2-oxopropyl phosphate <=> L-Histidinol phosphate. L-Histidinol phosphate + 2-Oxoglutarate <=> 3-(Imidazol-4-yl)-2-oxopropyl phosphate + L-Glutamate (R03243, EC 2.6.1.9). Catalysed by histidinol-phosphate aminotransferase: hisC (AB6B37_06530).
8) L-Histidinol phosphate <=> L-Histidinol. Reaction R03013.
9) L-Histidinol <=> L-Histidinal. L-Histidinol + NAD+ <=> L-Histidinal + NADH + H+ (R03012, EC 1.1.1.23). Catalysed by histidinol dehydrogenase: hisD (AB6B37_06535).
10) L-Histidinal <=> L-Histidine. L-Histidinal + H2O + NAD+ <=> L-Histidine + NADH + H+ (R01163, EC 1.1.1.23). Catalysed by histidinol dehydrogenase: hisD.

[Reaction sequence 10 (genes listed for only part of it)]
1) L-Glutamate <=> L-Glutamyl-tRNA(Glu). tRNA(Glu) + L-Glutamate + ATP <=> L-Glutamyl-tRNA(Glu) + Diphosphate + AMP (R05578, EC 6.1.1.17). Catalysed by glutamyl-tRNA synthetase: gltX (AB6B37_06065), gltX (AB6B37_06180).
2) L-Glutamyl-tRNA(Glu) <=> (S)-4-Amino-5-oxopentanoate. Reaction R04109.
3) (S)-4-Amino-5-oxopentanoate <=> 5-Aminolevulinate. Reaction R02272.
4) 5-Aminolevulinate <=> Porphobilinogen. 2 5-Aminolevulinate <=> Porphobilinogen + 2 H2O (R00036, EC 4.2.1.24). Catalysed by porphobilinogen synthase: hemB (AB6B37_06230).
5) Porphobilinogen <=> Hydroxymethylbilane. 4 Porphobilinogen + H2O <=> Hydroxymethylbilane + 4 Ammonia (R00084, EC 2.5.1.61). Catalysed by hydroxymethylbilane synthase: hemC (AB6B37_15740).
6) Hydroxymethylbilane <=> Uroporphyrinogen III. Reaction R03165.
7) Uroporphyrinogen III <=> Coproporphyrinogen III. Uroporphyrinogen III <=> Coproporphyrinogen III + 4 CO2 (R03197, EC 4.1.1.37). Catalysed by uroporphyrinogen decarboxylase: hemE (AB6B37_14565).
8) Coproporphyrinogen III <=> Protoporphyrinogen IX. Coproporphyrinogen III + Oxygen <=> Protoporphyrinogen IX + 2 CO2 + 2 H2O (R03220, EC 1.3.3.3). Catalysed by coproporphyrinogen III oxidase: hemF (AB6B37_01730). Alternatively: Coproporphyrinogen III + 2 S-Adenosyl-L-methionine <=> Protoporphyrinogen IX + 2 CO2 + 2 L-Methionine + 2 5'-Deoxyadenosine (R06895, EC 1.3.98.3). Catalysed by oxygen-independent coproporphyrinogen III oxidase: hemN (AB6B37_10295).
9) Protoporphyrinogen IX => Protoporphyrin. Protoporphyrinogen IX + 3 Acceptor <=> Protoporphyrin + 3 Reduced acceptor (R12605, EC 1.3.99.-). Catalysed by protoporphyrinogen IX oxidase: hemJ (AB6B37_14560).
10) Protoporphyrin <=> Heme. Protoporphyrin + Fe2+ <=> Heme + 2 H+ (R00310, EC 4.98.1.1). Catalysed by protoporphyrin/coproporphyrin ferrochelatase: hemH (AB6B37_09380).

[Reaction sequence 11 (genes listed for only part of it)]
1) L-Aspartate <=> 4-Phospho-L-aspartate. Reaction R00480.
2) 4-Phospho-L-aspartate <=> L-Aspartate 4-semialdehyde. Reaction R02291.
3) L-Aspartate 4-semialdehyde <=> (2S,4S)-4-Hydroxy-2,3,4,5-tetrahydrodipicolinate. L-Aspartate 4-semialdehyde + Pyruvate <=> (2S,4S)-4-Hydroxy-2,3,4,5-tetrahydrodipicolinate + H2O (R10147, EC 4.3.3.7). Catalysed by 4-hydroxy-tetrahydrodipicolinate synthase: dapA (AB6B37_06130).
4) (2S,4S)-4-Hydroxy-2,3,4,5-tetrahydrodipicolinate <=> 2,3,4,5-Tetrahydrodipicolinate. 2,3,4,5-Tetrahydrodipicolinate + NAD+ + H2O <=> (2S,4S)-4-Hydroxy-2,3,4,5-tetrahydrodipicolinate + NADH + H+ (R04198, EC 1.17.1.8). Catalysed by 4-hydroxy-tetrahydrodipicolinate reductase: dapB (AB6B37_15850). Alternatively: 2,3,4,5-Tetrahydrodipicolinate + NADP+ + H2O <=> (2S,4S)-4-Hydroxy-2,3,4,5-tetrahydrodipicolinate + NADPH + H+ (R04199, EC 1.17.1.8). Catalysed by 4-hydroxy-tetrahydrodipicolinate reductase: dapB.
5) 2,3,4,5-Tetrahydrodipicolinate <=> LL-2,6-Diaminoheptanedioate. Reaction R07613.
6) LL-2,6-Diaminoheptanedioate <=> meso-2,6-Diaminoheptanedioate (R02735, EC 5.1.1.7). Catalysed by diaminopimelate epimerase: dapF (AB6B37_13640).
7) meso-2,6-Diaminoheptanedioate <=> L-Lysine. meso-2,6-Diaminoheptanedioate <=> L-Lysine + CO2 (R00451, EC 4.1.1.20). Catalysed by diaminopimelate decarboxylase: lysA (AB6B37_12015).

[Reaction sequence 12 (genes listed for only part of it)]
1) L-Glutamyl-tRNA(Glu) <=> (S)-4-Amino-5-oxopentanoate. Reaction R04109.
2) (S)-4-Amino-5-oxopentanoate <=> 5-Aminolevulinate. Reaction R02272.
3) 5-Aminolevulinate <=> Porphobilinogen. Reaction R00036 (hemB), as in step 4 of reaction sequence 10.
4) Porphobilinogen <=> Hydroxymethylbilane. Reaction R00084 (hemC), as in step 5 of reaction sequence 10.
5) Hydroxymethylbilane <=> Uroporphyrinogen III. Reaction R03165.
6) Uroporphyrinogen III <=> Precorrin 2. 2 S-Adenosyl-L-methionine + Uroporphyrinogen III <=> 2 S-Adenosyl-L-homocysteine + Precorrin 2 (R03194, EC 2.1.1.107). Catalysed by uroporphyrin-III C-methyltransferase / precorrin-2 dehydrogenase / sirohydrochlorin ferrochelatase: cysG (AB6B37_06490).
7) Precorrin 2 <=> Sirohydrochlorin. Precorrin 2 + NAD+ <=> Sirohydrochlorin + NADH + H+ (R03947, EC 1.3.1.76). Catalysed by uroporphyrin-III C-methyltransferase / precorrin-2 dehydrogenase / sirohydrochlorin ferrochelatase: cysG.
8) Sirohydrochlorin <=> Siroheme. Siroheme + 2 H+ <=> Fe2+ + Sirohydrochlorin (R02864, EC 4.99.1.4). Catalysed by uroporphyrin-III C-methyltransferase / precorrin-2 dehydrogenase / sirohydrochlorin ferrochelatase: cysG.

[Reaction sequence 13 (genes listed for only part of it)]
1) Ammonia <=> L-Glutamine. ATP + L-Glutamate + Ammonia <=> ADP + Orthophosphate + L-Glutamine (R00253, EC 6.3.1.2). Catalysed by glutamine synthetase: glnA (AB6B37_08985).
2) L-Glutamine <=> Carbamoyl phosphate. 2 ATP + L-Glutamine + HCO3- + H2O <=> 2 ADP + Orthophosphate + L-Glutamate + Carbamoyl phosphate (R00575, EC 6.3.5.5). Catalysed by carbamoyl-phosphate synthase large subunit: carB (AB6B37_08950); carbamoyl-phosphate synthase small subunit: carA (AB6B37_08915).
3) Carbamoyl phosphate <=> L-Citrulline. Carbamoyl phosphate + L-Ornithine <=> Orthophosphate + L-Citrulline (R01398, EC 2.1.3.3). Catalysed by ornithine carbamoyltransferase: argF (AB6B37_15845).
4) L-Citrulline <=> N-(L-Arginino)succinate. Reaction R01954.
5) N-(L-Arginino)succinate <=> L-Arginine. N-(L-Arginino)succinate <=> Fumarate + L-Arginine (R01086, EC 4.3.2.1). Catalysed by argininosuccinate lyase: argH (AB6B37_11965).
6) L-Arginine <=> CO2 + Ammonia. Reaction R13308.

[Reaction sequence 14 (genes listed for only part of it)]
1) Dimethylallyl diphosphate + Isopentenyl diphosphate <=> Geranyl diphosphate. Dimethylallyl diphosphate + Isopentenyl diphosphate <=> Diphosphate + Geranyl diphosphate (R01658, EC 2.5.1.1). Catalysed by farnesyl diphosphate synthase: AB6B37_04970.
2) Geranyl diphosphate + Isopentenyl diphosphate <=> trans,trans-Farnesyl diphosphate. Geranyl diphosphate + Isopentenyl diphosphate <=> Diphosphate + trans,trans-Farnesyl diphosphate (R02003, EC 2.5.1.10). Catalysed by farnesyl diphosphate synthase: AB6B37_04970.
3) trans,trans-Farnesyl diphosphate + Isopentenyl diphosphate <=> Geranylgeranyl diphosphate. Reaction R02061.

[Further reactions]
- 3-Oxo-OPC8-CoA <=> OPC6-CoA. OPC6-CoA + Acetyl-CoA <=> CoA + 3-Oxo-OPC8-CoA (R07891, EC 2.3.1.16). Catalysed by acetyl-CoA acyltransferase: AB6B37_08130.
- 3-Oxo-OPC6-CoA <=> OPC4-CoA. OPC4-CoA + Acetyl-CoA <=> CoA + 3-Oxo-OPC6-CoA (R07895, EC 2.3.1.16). Catalysed by acetyl-CoA acyltransferase: AB6B37_08130.
- 3-Oxo-OPC4-CoA <=> (+)-7-Isojasmonic acid CoA. (+)-7-Isojasmonic acid CoA + Acetyl-CoA <=> CoA + 3-Oxo-OPC4-CoA (R07899, EC 2.3.1.16). Catalysed by acetyl-CoA acyltransferase: AB6B37_08130.
- Acetyl-CoA <=> Acetoacetyl-CoA. 2 Acetyl-CoA <=> CoA + Acetoacetyl-CoA (R00238, EC 2.3.1.16, 2.3.1.9). Catalysed by acetyl-CoA C-acetyltransferase: AB6B37_00685, AB6B37_14520; acetyl-CoA acyltransferase: AB6B37_08130.
- Glycine <=> L-Serine. 5,10-Methylenetetrahydrofolate + Glycine + H2O <=> Tetrahydrofolate + L-Serine (R00945, EC 2.1.2.1). Catalysed by glycine hydroxymethyltransferase: glyA (AB6B37_04015).
- Glycine <=> Ammonia. Glycine + Tetrahydrofolate + NAD+ <=> 5,10-Methylenetetrahydrofolate + Ammonia + CO2 + NADH + H+ (R01221, EC 1.4.1.27). Catalysed by glycine cleavage system P protein (glycine dehydrogenase) subunit 1: gcvPA (AB6B37_04460); dihydrolipoyl dehydrogenase: lpdA (AB6B37_00200), lpdA (AB6B37_04825); glycine cleavage system T protein (aminomethyltransferase): gcvT (AB6B37_04450); glycine cleavage system H protein: gcvH (AB6B37_04455).
- GTP <=> 2,5-Diamino-6-(5-phospho-D-ribosylamino)pyrimidin-4(3H)-one. GTP + 4 H2O <=> Formate + 2,5-Diamino-6-(5-phospho-D-ribosylamino)pyrimidin-4(3H)-one + 2 Orthophosphate (R00425, EC 3.5.4.25). Catalysed by 3,4-dihydroxy 2-butanone 4-phosphate synthase / GTP cyclohydrolase II: ribB (AB6B37_04045).
- D-Ribulose 5-phosphate <=> L-3,4-Dihydroxybutan-2-one 4-phosphate. D-Ribulose 5-phosphate <=> L-3,4-Dihydroxybutan-2-one 4-phosphate + Formate (R07281, EC 4.1.99.12). Catalysed by 3,4-dihydroxy 2-butanone 4-phosphate synthase / GTP cyclohydrolase II: ribB.
- Demethylmenaquinol <=> Menaquinol. Demethylmenaquinol + S-Adenosyl-L-methionine <=> Menaquinol + S-Adenosyl-L-homocysteine (R09736, EC 2.1.1.163). Catalysed by demethylmenaquinone methyltransferase / 2-methoxy-6-polyprenyl-1,4-benzoquinol methylase: ubiE (AB6B37_15860).
- 4-Hydroxybenzoate + all-trans-Polyprenyl diphosphate <=> 4-Hydroxy-3-polyprenylbenzoate. all-trans-Polyprenyl diphosphate + 4-Hydroxybenzoate <=> 4-Hydroxy-3-polyprenylbenzoate + Diphosphate (R05000, EC 2.5.1.39). Catalysed by 4-hydroxybenzoate polyprenyltransferase: ubiA (AB6B37_11825).
- 2-Polyprenyl-6-hydroxyphenol <=> 2-Polyprenyl-6-methoxyphenol. 2-Polyprenyl-6-hydroxyphenol + S-Adenosyl-L-methionine <=> 2-Polyprenyl-6-methoxyphenol + S-Adenosyl-L-homocysteine (R08769, EC 2.1.1.222). Catalysed by 2-polyprenyl-6-hydroxyphenyl methylase / 3-demethylubiquinone-9 3-methyltransferase: ubiG (AB6B37_12965).
- 2-Methoxy-6-all-trans-polyprenyl-1,4-benzoquinol <=> 5-Methoxy-2-methyl-3-(all-trans-polyprenyl)benzene-1,4-diol. S-Adenosyl-L-methionine + 2-Methoxy-6-all-trans-polyprenyl-1,4-benzoquinol <=> S-Adenosyl-L-homocysteine + 5-Methoxy-2-methyl-3-(all-trans-polyprenyl)benzene-1,4-diol (R09737, EC 2.1.1.201). Catalysed by demethylmenaquinone methyltransferase / 2-methoxy-6-polyprenyl-1,4-benzoquinol methylase: ubiE.
- 3-Demethylubiquinol <=> Ubiquinol. S-Adenosyl-L-methionine + 3-Demethylubiquinol <=> S-Adenosyl-L-homocysteine + Ubiquinol (R12657, EC 2.1.1.64). Catalysed by 2-polyprenyl-6-hydroxyphenyl methylase / 3-demethylubiquinone-9 3-methyltransferase: ubiG.
- D-Glyceraldehyde 3-phosphate + Pyruvate <=> 1-Deoxy-D-xylulose 5-phosphate. Pyruvate + D-Glyceraldehyde 3-phosphate <=> 1-Deoxy-D-xylulose 5-phosphate + CO2 (R05636, EC 2.2.1.7). Catalysed by 1-deoxy-D-xylulose-5-phosphate synthase: dxs (AB6B37_03370).
- 2-C-Methyl-D-erythritol 2,4-cyclodiphosphate <=> 1-Hydroxy-2-methyl-2-butenyl 4-diphosphate. 2-C-Methyl-D-erythritol 2,4-cyclodiphosphate + 2 Reduced ferredoxin <=> 1-Hydroxy-2-methyl-2-butenyl 4-diphosphate + H2O + 2 Oxidized ferredoxin (R08689, EC 1.17.7.1). Catalysed by (E)-4-hydroxy-3-methylbut-2-enyl-diphosphate synthase: ispG (AB6B37_15260).
- 2-C-Methyl-D-erythritol 2,4-cyclodiphosphate <=> 1-Hydroxy-2-methyl-2-butenyl 4-diphosphate. 1-Hydroxy-2-methyl-2-butenyl 4-diphosphate + H2O + Oxidized flavodoxin <=> 2-C-Methyl-D-erythritol 2,4-cyclodiphosphate + Reduced flavodoxin (R10859, EC 1.17.7.3). Catalysed by (E)-4-hydroxy-3-methylbut-2-enyl-diphosphate synthase: ispG.
- 1-Hydroxy-2-methyl-2-butenyl 4-diphosphate <=> Isopentenyl diphosphate. 1-Hydroxy-2-methyl-2-butenyl 4-diphosphate + 2 Reduced ferredoxin + 2 H+ <=> Isopentenyl diphosphate + 2 Oxidized ferredoxin + H2O (R05884, EC 1.17.7.4). Catalysed by 4-hydroxy-3-methylbut-2-en-1-yl diphosphate reductase: ispH (AB6B37_04430).
- Glycine <=> 5-Aminolevulinate. Succinyl-CoA + Glycine <=> 5-Aminolevulinate + CoA + CO2 (R00830, EC 2.3.1.37). Catalysed by 5-aminolevulinate synthase: hemA (AB6B37_06235), hemA (AB6B37_10285).
- Indoleglycerol phosphate <=> Indole. Indoleglycerol phosphate <=> Indole + D-Glyceraldehyde 3-phosphate (R02340, EC 4.2.1.20). Catalysed by tryptophan synthase alpha chain: trpA.
- L-Methionine <=> S-Adenosyl-L-methionine. Orthophosphate + Diphosphate + S-Adenosyl-L-methionine <=> ATP + L-Methionine + H2O (R00177, EC 2.5.1.6). Catalysed by S-adenosylmethionine synthetase: metK (AB6B37_01715).
- L-Serine <=> O-Acetyl-L-serine. L-Serine + Acetyl-CoA <=> O-Acetyl-L-serine + CoA (R00586, EC 2.3.1.30). Catalysed by serine O-acetyltransferase: cysE (AB6B37_05000).

The pathway described above: Biosynthesis of secondary metabolites - Fretibacter rubidus
KEGG pathway frb01110
Class: Pathway map
